One subsystem of AGORA2 Escherichia coli P0304777 14, a genome-scale metabolic model of Escherichia coli P0304777 14, version 2.01: 16 reactions and 16 genes.

- 3-Hydroxyphenylacetate + proton + Nicotinamide adenine dinucleotide - reduced + O2 → (3,4-dihydroxyphenyl)acetate + Water + Nicotinamide adenine dinucleotide in the cytosol. 3-Hydroxyphenylacetate,NADH:oxygen oxidoreductase (3-hydroxylating) (EC 1.14.13.3), encoded by ECP030477714_RS25365.
- (3,4-dihydroxyphenyl)acetate + O2 → 5-Carboxymethyl-2-hydroxymuconate semialdehyde + proton in the cytosol. 3,4-dihydroxyphenylacetate 2,3-dioxygenase (EC 1.13.11.15), encoded by ECP030477714_RS25395.
- 5-Carboxymethyl-2-hydroxymuconate semialdehyde + Water + Nicotinamide adenine dinucleotide → 5-Carboxymethyl-2-hydroxymuconate + 2 proton + Nicotinamide adenine dinucleotide - reduced in the cytosol. 4 carboxy 2 hydroxymuconate 6 semialdehyde dehydrogenase (EC 1.1.1.312), encoded by ECP030477714_RS25400.
- 5-Carboxymethyl-2-hydroxymuconate ⇌ 5-Carboxy-2-oxohept-3-enedioate in the cytosol. 5 carboxymethyl 2 hydroxymuconate delta isomerase (EC 5.3.3.10), encoded by ECP030477714_RS25390.
- 5-Carboxy-2-oxohept-3-enedioate + proton → 2-Hydroxyhepta-2-4-dienedioate + Carbon dioxide in the cytosol. 5 carboxy 2 oxohept 3 enedioate decarboxylation (EC 4.1.1.68), encoded by ECP030477714_RS25405.
- 2-Hydroxyhepta-2-4-dienedioate ⇌ 2-Oxohept-3-ene-1,7-dioate in the cytosol. 2-hydroxyhepta-2,4-diene-1,7-dioate isomerase (EC 4.1.1.68), encoded by ECP030477714_RS25405.
- 2-Oxohept-3-ene-1,7-dioate + Water → 2,4-Dihydroxyhept-2-enedioate in the cytosol. 2-oxo-hept-3-ene-1,7-dioate hydratase (EC 4.2.1.-), encoded by ECP030477714_RS25385.
- 2,4-Dihydroxyhept-2-enedioate → Pyruvate + Succinic semialdehyde in the cytosol. 2,4-dihydroxyhept-2-ene-1,7-dioic acid aldolase (EC 4.1.2.52), encoded by ECP030477714_RS25380.
- 4-hydroxyphenylacetate + proton + Nicotinamide adenine dinucleotide - reduced + O2 → (3,4-dihydroxyphenyl)acetate + Water + Nicotinamide adenine dinucleotide in the cytosol. 4-hydroxyphenylacetate,nadh[c]:oxygen oxidoreductase (3-hydroxylating) (EC 1.14.13.3), encoded by ECP030477714_RS25365.
- L-Arogenate + Nicotinamide adenine dinucleotide ⇌ Carbon dioxide + Nicotinamide adenine dinucleotide - reduced + L-tyrosine in the cytosol. Arogenate dehydrogenase (NAD+) (EC 1.3.1.43), encoded by 1116175.3.3078_10_23.peg.
- S-Adenosyl-L-methionine + Nicotinamide adenine dinucleotide phosphate - reduced + L-tyrosine ⇌ 5-Deoxyadenosine + proton + Iminoglycine + L-methionine + Nicotinamide adenine dinucleotide phosphate + p-Cresol in the cytosol. 2-iminoacetate synthase, encoded by 1116175.3.4595.peg.
- 2-Oxoglutarate + L-tyrosine ⇌ 3-(4-hydroxyphenyl)pyruvate + L-glutamate in the cytosol. Tyrosine Transaminase (EC 2.6.1.1, 2.6.1.5, 2.6.1.57, 2.6.1.9), encoded by 1116175.3.1212_21.peg or 1116175.3.2435_20.peg or 1116175.3.4676_16.peg or 1116175.3.5013_21.peg.
- 3-(4-hydroxyphenyl)pyruvate + O2 → Carbon dioxide + homogentisate in the cytosol. 4-Hydroxyphenylpyruvate:Oxygen Oxidoreductase (EC 1.13.11.27), encoded by ECP030477714_RS24440.
- Nicotinamide adenine dinucleotide + Prephenate → 3-(4-hydroxyphenyl)pyruvate + Carbon dioxide + Nicotinamide adenine dinucleotide - reduced in the cytosol. prephenate dehydrogenase (EC 1.3.1.12), encoded by 1116175.3.3078_10_23.peg.
- Nicotinamide adenine dinucleotide phosphate + Prephenate → 3-(4-hydroxyphenyl)pyruvate + Carbon dioxide + Nicotinamide adenine dinucleotide phosphate - reduced in the cytosol. PrephenateNADP+ oxidoreductase(decarboxylating) (EC 1.3.1.13), encoded by ECP030477714_RS15660.
- Water + O2 + Tyramine → (4-hydroxyphenyl)acetaldehyde + Hydrogen peroxide + Ammonium in the cytosol. Tyramine:Oxygen Oxidoreductase (Deaminating) (Flavin-Containing) (Cytosol) (EC 1.4.3.21, 1.4.3.4, 1.4.9.2, 1.4.99.4), encoded by ECP030477714_RS08790.

Genes: 1116175.3.4595.peg, ECP030477714_RS24440, ECP030477714_RS25365, ECP030477714_RS25400, ECP030477714_RS25405, ECP030477714_RS25390, ECP030477714_RS25380, ECP030477714_RS25395, 1116175.3.3078_10_23.peg, ECP030477714_RS25385, ECP030477714_RS15660, ECP030477714_RS08790, 1116175.3.1212_21.peg, 1116175.3.2435_20.peg, 1116175.3.4676_16.peg, 1116175.3.5013_21.peg

Subsystem: Tyrosine metabolism